One subsystem of . (ModelSEED/MicrobiomeNotebooks), a genome-scale metabolic model of [Clostridium] leptum DSM 753: 12 reactions and 6 genes.
The model file names no subsystems; reactions are grouped by the subsystem or pathway that their identifiers have in BiGG, VMH, KEGG or MetaCyc, so a group may be only a fragment of its pathway.

- CoA + apo-ACP <=> Adenosine 3-5-bisphosphate + ACP in the cytosol. CoA:apo-[acyl-carrier-protein] pantetheinephosphotransferase (EC 2.7.8.-, 2.7.8.7), encoded by OMPHBF_08315.
- ATP + N-Pantothenoylcysteine => ADP + H+ + (R)-4'-Phosphopantothenoyl-L-cysteine in the cytosol. ATP:pantothenate 4'-phosphotransferase (EC 2.7.1.33), encoded by OMPHBF_12365.
- H+ + (R)-4'-Phosphopantothenoyl-L-cysteine => CO2 + Phosphopantetheine in the cytosol. N-[(R)-4'-Phosphopantothenoyl]-L-cysteine carboxy-lyase (EC 4.1.1.36), no gene assigned.
- ATP + Phosphopantetheine => PPi + Dephospho-CoA in the cytosol. ATP:pantetheine-4'-phosphate adenylyltransferase (EC 2.7.7.3), encoded by OMPHBF_04075.
- ATP + Dephospho-CoA => ADP + CoA + H+ in the cytosol. ATP:dephospho-CoA 3'-phosphotransferase (EC 2.7.1.24), encoded by OMPHBF_02905.
- NADP + Pantoate <=> NADPH + H+ + 2-Dehydropantoate in the cytosol. (R)-Pantoate:NADP+ 2-oxidoreductase (EC 1.1.1.169), encoded by OMPHBF_05410.
- ATP + Pantetheine => ADP + H+ + Phosphopantetheine in the cytosol. ATP:pantothenate 4'-phosphotransferase (EC 2.7.1.33, 2.7.1.34), encoded by OMPHBF_12365.
- NADPH + H+ + ALCTT <=> NADP + 2,3-Dihydroxy-isovalerate in the cytosol. 2,3-Dihydroxy-3-methylbutanoate:NADP+ oxidoreductase (isomerizing) (EC 1.1.1.86), encoded by OMPHBF_05410 or OMPHBF_05410.
- 2,3-Dihydroxy-isovalerate => H2O + 3-Methyl-2-oxobutanoate in the cytosol. 2,3-Dihydroxy-3-methylbutanoate hydro-lyase (EC 4.2.1.9), encoded by OMPHBF_09670.
- beta-Alanine + Pantoate => H2O + PAN in the cytosol. Pantothenate amidohydrolase (EC 3.5.1.22), no gene assigned.
- ATP + PAN => ADP + H+ + 4-phosphopantothenate in the cytosol. ATP:pantothenate 4'-phosphotransferase (EC 2.7.1.33), encoded by OMPHBF_12365.
- ATP + L-Cysteine + 4-phosphopantothenate => PPi + AMP + 2 H+ + (R)-4'-Phosphopantothenoyl-L-cysteine in the cytosol. (R)-4'-Phosphopantothenate:L-cysteine ligase (EC 6.3.2.5, 6.3.2.51), no gene assigned.

Subsystem: Pantothenate and CoA biosynthesis